Alanine, aspartate and glutamate metabolism in an organism or community that the file does not name
Subsystem of cv_C_griseus (natJimenez/eukaryo_methods), a genome-scale metabolic model of an organism or community that the file does not name. It holds 11 reactions and 17 genes.
The model file names no subsystems; reactions are grouped by the subsystem or pathway that their identifiers have in BiGG, VMH, KEGG or MetaCyc, so a group may be only a fragment of its pathway.

1. L-alanine transaminase (MNXR95698), EC 2.6.1.2
   2-Oxoglutarate + L-Alanine ⇌ L-Glutamate + Pyruvate  (cytosol)
   Genes: EGV92693_1 or EGW02017_1

2. Aspartate transaminase (MNXR192556), EC 2.6.1.1
   2-Oxoglutarate + L-Aspartate ⇌ L-Glutamate + Oxaloacetate  (cytosol)
   Genes: EGV94637_1 or EGV99305_1

3. Glutamine synthetase (MNXR100024), EC 6.3.1.2
   ATP + L-Glutamate + Ammonium → ADP + L-Glutamine + H+ + Phosphate  (cytosol)
   Genes: EGV98979_1 or EGW03903_1

4. Asparagine synthase (glutamine-hydrolysing) (MNXR153021), EC 6.3.5.4
   L-Aspartate + ATP + L-Glutamine + H2O → AMP + L-Asparagine + L-Glutamate + H+ + Diphosphate  (cytosol)
   Genes: EGW08354_1 or EGW13375_1

5. L-asparaginase (MNXR96056), EC 3.5.1.1, 3.5.1.38, 3.5.5.4
   L-Asparagine + H2O → L-Aspartate + Ammonium  (cytosol)
   Genes: EGV92767_1 or EGV94894_1

6. Argininosuccinate synthase (MNXR138060), EC 6.3.4.5
   L-Aspartate + ATP + L-Citrulline → AMP + N(omega)-(L-Arginino)succinate + H+ + Diphosphate  (cytosol)
   Genes: EGW14586_1

7. Argininosuccinate lyase (MNXR138059), EC 4.3.2.1
   N(omega)-(L-Arginino)succinate ⇌ L-Arginine + Fumarate  (cytosol)
   Genes: EGW12666_1

8. L-aspartate oxidase (MNXR96088), EC 1.4.3.16, 1.4.3.2
   L-Aspartate + H2O + O2 → Hydrogen peroxide + Ammonium + Oxaloacetate  (cytosol)
   Genes: EGW08146_1 or EGW13431_1

9. Glutamate Decarboxylase (MNXR95941), EC 4.1.1.15
   L-Glutamate + H+ → 4-Aminobutanoate + CO2  (cytosol)
   Genes: EGV95661_1 or EGW12640_1

10. Succinate-semialdehyde dehydrogenase (NAD) (MNXR104540), EC 1.2.1.16, 1.2.1.24
   H2O + NAD+ + Succinic semialdehyde → 2 H+ + NADH + Succinate  (cytosol)
   Genes: EGW04004_1

11. Succinate-semialdehyde dehydrogenase (NADP) (MNXR104541), EC 1.2.1.16, 1.2.1.79
   H2O + NADP+ + Succinic semialdehyde → 2 H+ + NADPH + Succinate  (cytosol)
   Genes: EGW04004_1